# Glycine, serine and threonine metabolism - Escherichia coli 55989 (EAEC)
KEGG pathway eck00260
Organism: Escherichia coli 55989 (EAEC) (Prokaryotes > Bacteria > Enterobacteria > Escherichia)
Projected from a reference pathway through KEGG orthologs, so not all of it need apply to this organism.
Class: Metabolism > Amino acid metabolism

Serine is derived from 3-phospho-D-glycerate, an intermediate of glycolysis, and glycine is derived from serine. Threonine is an essential amino acid, which animals cannot synthesize. In bacteria and plants, threonine is derived from aspartate.

Threonine biosynthesis, aspartate => homoserine => threonine (module M00018, complete in this genome):
(1) L-Aspartate => 4-Phospho-L-aspartate. ATP + L-Aspartate <=> ADP + 4-Phospho-L-aspartate (R00480, EC 2.7.2.4). Catalysed by aspartate kinase: lysC (EC55989_4512); bifunctional aspartokinase / homoserine dehydrogenase 1: thrA (EC55989_0002); bifunctional aspartokinase / homoserine dehydrogenase 2: metL (EC55989_4422).
(2) 4-Phospho-L-aspartate => L-Aspartate 4-semialdehyde. L-Aspartate 4-semialdehyde + Orthophosphate + NADP+ <=> 4-Phospho-L-aspartate + NADPH + H+ (R02291, EC 1.2.1.11). Catalysed by aspartate-semialdehyde dehydrogenase: asd (EC55989_3843).
(3) L-Aspartate 4-semialdehyde <=> L-Homoserine. L-Homoserine + NAD+ <=> L-Aspartate 4-semialdehyde + NADH + H+ (R01773, EC 1.1.1.3). Catalysed by bifunctional aspartokinase / homoserine dehydrogenase 1: thrA; bifunctional aspartokinase / homoserine dehydrogenase 2: metL. Alternatively: L-Homoserine + NADP+ <=> L-Aspartate 4-semialdehyde + NADPH + H+ (R01775, EC 1.1.1.3). Catalysed by bifunctional aspartokinase / homoserine dehydrogenase 1: thrA; bifunctional aspartokinase / homoserine dehydrogenase 2: metL.
(4) L-Homoserine => O-Phospho-L-homoserine. ATP + L-Homoserine <=> ADP + O-Phospho-L-homoserine (R01771, EC 2.7.1.39). Catalysed by homoserine kinase: thrB (EC55989_0003).
(5) O-Phospho-L-homoserine => L-Threonine. O-Phospho-L-homoserine + H2O <=> L-Threonine + Orthophosphate (R01466, EC 4.2.3.1). Catalysed by threonine synthase: thrC (EC55989_0004).

Serine biosynthesis, glycerate-3P => serine (module M00020, complete in this genome):
(1) 3-Phospho-D-glycerate <=> 3-Phosphonooxypyruvate. 3-Phospho-D-glycerate + NAD+ <=> 3-Phosphonooxypyruvate + NADH + H+ (R01513, EC 1.1.1.95). Catalysed by D-3-phosphoglycerate dehydrogenase / 2-oxoglutarate reductase: serA (EC55989_3200).
(2) 3-Phosphonooxypyruvate <=> O-Phospho-L-serine. O-Phospho-L-serine + 2-Oxoglutarate <=> 3-Phosphonooxypyruvate + L-Glutamate (R04173, EC 2.6.1.52). Catalysed by phosphoserine aminotransferase: serC (EC55989_0952).
(3) O-Phospho-L-serine => L-Serine. O-Phospho-L-serine + H2O <=> L-Serine + Orthophosphate (R00582, EC 3.1.3.3). Catalysed by phosphoserine phosphatase: serB (EC55989_5050).

Betaine biosynthesis, choline => betaine (module M00555, complete in this genome):
(1) Choline => Betaine aldehyde. Choline + Acceptor <=> Betaine aldehyde + Reduced acceptor (R01025, EC 1.1.99.1). Catalysed by choline dehydrogenase: betA (EC55989_0313).
(2) Betaine aldehyde => Betaine. Betaine aldehyde + NAD+ + H2O <=> Betaine + NADH + 2 H+ (R02565, EC 1.2.1.8). Catalysed by betaine-aldehyde dehydrogenase: betB (EC55989_0314). Alternatively: Betaine aldehyde + NADP+ + H2O <=> Betaine + NADPH + 2 H+ (R02566, EC 1.2.1.8). Catalysed by betaine-aldehyde dehydrogenase: betB.

Glycine cleavage system (module M00621, complete in this genome):
(1) Glycine + Lipoylprotein <=> [Protein]-S8-aminomethyldihydrolipoyllysine + CO2 (R03425, EC 1.4.4.2). Catalysed by glycine cleavage system P protein (glycine dehydrogenase): gcvP (EC55989_3190).
(2) [Protein]-S8-aminomethyldihydrolipoyllysine + Tetrahydrofolate <=> Dihydrolipoylprotein + 5,10-Methylenetetrahydrofolate + Ammonia (R04125, EC 2.1.2.10). Catalysed by glycine cleavage system T protein (aminomethyltransferase): gcvT (EC55989_3192).
(3) Dihydrolipoylprotein => Lipoylprotein. Dihydrolipoylprotein + NAD+ <=> Lipoylprotein + NADH + H+ (R03815, EC 1.8.1.4). Catalysed by dihydrolipoyl dehydrogenase: lpd (EC55989_0109).
(4) From the substrate of step 2: Glycine + Tetrahydrofolate => Ammonia + 5,10-Methylenetetrahydrofolate. Glycine + Tetrahydrofolate + NAD+ <=> 5,10-Methylenetetrahydrofolate + Ammonia + CO2 + NADH + H+ (R01221, EC 1.4.1.27). Catalysed by glycine cleavage system P protein (glycine dehydrogenase): gcvP; dihydrolipoyl dehydrogenase: lpd; glycine cleavage system T protein (aminomethyltransferase): gcvT; glycine cleavage system H protein: gcvH (EC55989_3191).

Further reactions:
* Glycine <=> L-Serine. 5,10-Methylenetetrahydrofolate + Glycine + H2O <=> Tetrahydrofolate + L-Serine (R00945, EC 2.1.2.1). Catalysed by glycine hydroxymethyltransferase: glyA (EC55989_2837).
* L-Serine => Pyruvate. L-Serine <=> Pyruvate + Ammonia (R00220, EC 4.3.1.17, 4.3.1.19). Catalysed by L-serine dehydratase: sdaA (EC55989_1987), sdaB (EC55989_3076), tdcG (EC55989_3529); threonine dehydratase: tdcB (EC55989_3534), ilvA (EC55989_4244).
* L-Threonine <=> Glycine. L-Threonine <=> Glycine + Acetaldehyde (R00751, EC 4.1.2.48). Catalysed by threonine aldolase: ltaE (EC55989_0915).
* Glycine <=> L-2-Amino-3-oxobutanoic acid. Acetyl-CoA + Glycine <=> CoA + L-2-Amino-3-oxobutanoic acid (R00371, EC 2.3.1.29). Catalysed by glycine C-acetyltransferase: kbl (EC55989_4084).
* Aminoacetone => Methylglyoxal. Aminoacetone + H2O + Oxygen <=> Methylglyoxal + Ammonia + Hydrogen peroxide (R02529, EC 1.4.3.21). Catalysed by primary-amine oxidase: tynA (EC55989_1522).
* Glycine <=> L-Allothreonine. L-Allothreonine <=> Glycine + Acetaldehyde (R06171, EC 4.1.2.48). Catalysed by threonine aldolase: ltaE.
* L-Allothreonine => L-2-Amino-3-oxobutanoic acid. L-Allothreonine + NADP+ <=> L-2-Amino-3-oxobutanoic acid + NADPH + H+ (R10851, EC 1.1.1.381). Catalysed by 3-hydroxy acid dehydrogenase / malonic semialdehyde reductase: ydfG (EC55989_1680).
* L-Threonine => 2-Oxobutanoate. L-Threonine <=> 2-Oxobutanoate + Ammonia (R00996, EC 4.3.1.19). Catalysed by threonine dehydratase: tdcB, ilvA.
* L-Threonine => L-2-Amino-3-oxobutanoic acid. L-Threonine + NAD+ <=> L-2-Amino-3-oxobutanoic acid + NADH + H+ (R01465, EC 1.1.1.103). Catalysed by threonine 3-dehydrogenase: tdh (EC55989_4083).
* L-Serine <=> D-Serine (R00589, EC 5.1.1.10). Catalysed by amino-acid racemase: ygeA (EC55989_3117).
* D-Serine <=> Pyruvate. D-Serine <=> Pyruvate + Ammonia (R00221, EC 4.3.1.18). Catalysed by D-serine dehydratase: dsdA (EC55989_2659).
* L-Serine => Phosphatidylserine. CDP-diacylglycerol + L-Serine <=> CMP + Phosphatidylserine (R01800, EC 2.7.8.8). Catalysed by CDP-diacylglycerol---serine O-phosphatidyltransferase: pssA (EC55989_2875).
* L-Serine => L-Tryptophan. L-Serine + Indoleglycerol phosphate <=> L-Tryptophan + D-Glyceraldehyde 3-phosphate + H2O (R02722, EC 4.2.1.20). Catalysed by tryptophan synthase alpha chain: trpA (EC55989_1418); tryptophan synthase beta chain: trpB (EC55989_1419).
* D-Glycerate <=> Hydroxypyruvate. D-Glycerate + NAD+ <=> Hydroxypyruvate + NADH + H+ (R01388, EC 1.1.1.81). Catalysed by glyoxylate/hydroxypyruvate/2-ketogluconate reductase: tiaE (EC55989_4009); glyoxylate/hydroxypyruvate reductase: ycdW (EC55989_1146).
* D-Glycerate <=> Hydroxypyruvate. D-Glycerate + NADP+ <=> Hydroxypyruvate + NADPH + H+ (R01392, EC 1.1.1.79, 1.1.1.81). Catalysed by glyoxylate/hydroxypyruvate/2-ketogluconate reductase: tiaE; glyoxylate/hydroxypyruvate reductase: ycdW.
* D-Glycerate => 2-Phospho-D-glycerate. D-Glycerate + ATP <=> 2-Phospho-D-glycerate + ADP (R08572, EC 2.7.1.165). Catalysed by glycerate 2-kinase: glxK (EC55989_0528), garK (EC55989_3542).
* 2-Phospho-D-glycerate <=> 3-Phospho-D-glycerate (R01518, EC 5.4.2.11, 5.4.2.12). Catalysed by 2,3-bisphosphoglycerate-dependent phosphoglycerate mutase: gpmA (EC55989_0734); 2,3-bisphosphoglycerate-independent phosphoglycerate mutase: gpmI (EC55989_4079); 2,3-bisphosphoglycerate-dependent phosphoglycerate mutase: ytjC (EC55989_5057).

Compounds on the reference map, across all species:
CO2; Ammonia; Pyruvate; Glycine; Glyoxylate; L-Aspartate; L-Serine; L-Tryptophan; L-Cysteine; Tetrahydrofolate; 2-Oxobutanoate; Choline; 5,10-Methylenetetrahydrofolate; Hydroxypyruvate; L-Threonine; 3-Phospho-D-glycerate; Sarcosine; D-Glycerate; L-Homoserine; Creatine; 5-Aminolevulinate; L-Aspartate 4-semialdehyde; Methylglyoxal; Betaine aldehyde; Guanidinoacetate; 2-Phospho-D-glycerate; Betaine; D-Serine; 1,3-Diaminopropane; O-Phospho-L-serine; N,N-Dimethylglycine; O-Phospho-L-homoserine; [Protein]-S8-aminomethyldihydrolipoyllysine; Aminoacetone; Lipoylprotein; L-Cystathionine; Phosphatidylserine; Dihydrolipoylprotein; 4-Phospho-L-aspartate; (R)-1-Aminopropan-2-ol; 3-Phosphonooxypyruvate; L-2,4-Diaminobutanoate; L-2-Amino-3-oxobutanoic acid; L-Allothreonine; Ectoine; N(gamma)-Acetyldiaminobutyrate; 5-Hydroxyectoine; N(alpha)-Acetyl-L-2,4-diaminobutyrate

Modules complete in this genome:
* Serine biosynthesis, glycerate-3P => serine (M00020)
* Threonine biosynthesis, aspartate => homoserine => threonine (M00018)
* Betaine biosynthesis, choline => betaine (M00555)
* Glycine cleavage system (M00621)

Related pathways:
* Glycolysis / Gluconeogenesis; Citrate cycle (TCA cycle); Purine metabolism; Alanine, aspartate and glutamate metabolism; Cysteine and methionine metabolism; Valine, leucine and isoleucine biosynthesis; Lysine biosynthesis; Arginine and proline metabolism; Cyanoamino acid metabolism; D-Amino acid metabolism; Glycerophospholipid metabolism; Sphingolipid metabolism; Pyruvate metabolism; Glyoxylate and dicarboxylate metabolism; Propanoate metabolism; Methane metabolism; Porphyrin metabolism; Sulfur metabolism
